Organism: Mus musculus
Category: Metabolite Pathway / Metabolic
Propagated by homology from PW034950

## Summary
A triglyceride (TG, triacylglycerol, TAG, or triacylglyceride) is an ester derived from glycerol and three fatty acids. Triglycerides are the main constituents of body fat in humans and other animals, as well as vegetable fat. They are also present in the blood to enable the bidirectional transference of adipose fat and blood glucose from the liver, and are a major component of human skin oils. (Wikipedia) De novo biosynthesis of triglycerides is also known as the phosphatidic acid pathway, and it is mainly associated with the liver and adipose tissue. All membrane-localized enzymes are coloured dark green in the image. First, dihydroxyacetone phosphate (or glycerone phosphate) from glycolysis is used by the cytosolic enzyme glycerol-3-phosphate dehydrogenase [NAD(+)] to synthesize sn-glycerol 3-phosphate. Second, the mitochondrial outer membrane enzyme glycerol-3-phosphate acyltransferase esterifies an acyl-group to the sn-1 position of sn-glycerol 3-phosphate to form 1-acyl-sn-glycerol 3-phosphate (lysophosphatidic acid or LPA). The next three steps are localized to the endoplasmic reticulum membrane. The enzyme 1-acyl-sn-glycerol-3-phosphate acyltransferase converts LPA into phosphatidic acid (1,2-diacyl-sn-glycerol 3-phosphate) by esterifying an acyl-group to the sn-2 position of the glycerol backbone. Next, magnesium-dependent phosphatidate phosphatase catalyzes the conversion of phosphatidic acid into diacylglycerol. Last, the enzyme diacylglycerol O-acyltransferase synthesizes triacylglycerol from diacylglycerol and a fatty acyl-CoA.

## Proteins
Glycerol-3-phosphate dehydrogenase [NAD(+)], cytoplasmic (Gpd1, P13707); Glycerol-3-phosphate dehydrogenase [NAD(+)], cytoplasmic (Gpd1, Q5DTS5); Glycerol-3-phosphate acyltransferase; 1-acyl-sn-glycerol-3-phosphate acyltransferase

## Genes in the diagram
Gpam, Agpat1, Lpin1, Dgat1

## Metabolites
Anteisopentacosanoyl-CoA; Coenzyme A; DG(20:0/a-25:0/0:0); Dihydroxyacetone phosphate; Eicosanoyl-CoA; Glycerol 3-phosphate; Hydrogen Ion; LysoPA(20:0/0:0); NAD; NADH; PA(20:0/a-25:0); Phosphate; Stearoyl-CoA; TG(20:0/a-25:0/18:0); Water

## Reactions among these elements
1. Dihydroxyacetone phosphate + NADH => Glycerol 3-phosphate + NAD; enzyme: Glycerol-3-phosphate dehydrogenase [NAD(+)], cytoplasmic (Gpd1)
2. Eicosanoyl-CoA + Glycerol 3-phosphate => Coenzyme A + LysoPA(20:0/0:0); enzyme: Glycerol-3-phosphate acyltransferase (Gpam)
3. LysoPA(20:0/0:0) + Anteisopentacosanoyl-CoA => Coenzyme A + PA(20:0/a-25:0); enzyme: 1-Acyl-sn-glycerol-3-phosphate acyltransferase (Agpat2)
4. PA(20:0/a-25:0) + Water => DG(20:0/a-25:0/0:0) + Phosphate; enzyme: Phosphatidate phosphatase (Lpin1)
5. DG(20:0/a-25:0/0:0) + Stearoyl-CoA => TG(20:0/a-25:0/18:0) + Coenzyme A; enzyme: Diacylglycerol O-acyltransferase

## References
PMID 3027100, PMID 3755721, PMID 3015943, PMID 1721057, PMID 16682971, PMID 16141072, PMID 9299423, PMID 14656967, PMID 15367102, PMID 11792863, PMID 11138012, PMID 9789033

Pathway: De Novo Triacylglycerol Biosynthesis TG(20:0/a-25:0/18:0) (SMP0140649, PW142317)